ModelinRefCondition_anth_c (bgoli/cbmpy-dev): Valine, leucine, and isoleucine metabolism
Organism: an organism or community that the file does not name
14 reactions.
The model file names no subsystems; reactions are grouped by the subsystem or pathway that their identifiers have in BiGG, VMH, KEGG or MetaCyc, so a group may be only a fragment of its pathway.

- NAD+ + 3-Carboxy-2-hydroxy-4-methylpentanoate → H+ + NADH + 3-Carboxy-4-methyl-2-oxopentanoate in the cytosol. 3-isopropylmalate dehydrogenase reversible (EC 1.1.1.85), no gene assigned.
- H+ + 3-Carboxy-4-methyl-2-oxopentanoate → CO2 + 4-Methyl-2-oxopentanoate in the cytosol. 2-Oxo-4-methyl-3-carboxypentanoate decarboxylation (EC 1.1.1.85), no gene assigned.
- L-Glutamate + 4-Methyl-2-oxopentanoate → 2-Oxoglutarate + L-Leucine in the cytosol. leucine transaminase (irreversible) (EC 2.6.1.42, 2.6.1.6, 2.6.1.67), no gene assigned.
- 2-Oxoglutarate + L-Valine ⇌ L-Glutamate + 3-Methyl-2-oxobutanoate in the cytosol. valine transaminase (EC 2.6.1.42, 2.6.1.6), no gene assigned.
- H2O + Acetyl-CoA + 3-Methyl-2-oxobutanoate → H+ + CoA + 3-Carboxy-3-hydroxy-4-methylpentanoate in the cytosol. 2-isopropylmalate synthase (EC 2.3.3.13), no gene assigned.
- H2O + 2-Isopropylmaleate ⇌ 3-Carboxy-3-hydroxy-4-methylpentanoate in the cytosol. 2-isopropylmalate hydratase (EC 4.2.1.33), no gene assigned.
- 2-Oxoglutarate + L-Leucine ⇌ L-Glutamate + 4-Methyl-2-oxopentanoate in the cytosol. leucine transaminase (EC 2.6.1.42, 2.6.1.6, 2.6.1.67), no gene assigned.
- 2-Oxoglutarate + L-Isoleucine ⇌ L-Glutamate + (S)-3-Methyl-2-oxopentanoate in the cytosol. isoleucine transaminase (EC 2.6.1.42), no gene assigned.
- (R)-2,3-Dihydroxy-3-methylpentanoate → H2O + (S)-3-Methyl-2-oxopentanoate in the cytosol. Dihydroxy-acid dehydratase (2,3-dihydroxy-3-methylpentanoate) (EC 4.2.1.9), no gene assigned.
- H+ + 2 Pyruvate → CO2 + (S)-2-Acetolactate in the cytosol. acetolactate synthase (EC 2.2.1.6), no gene assigned.
- L-Threonine → Ammonium + 2-Oxobutanoate in the cytosol. L-threonine deaminase (EC 4.3.1.19), no gene assigned.
- H+ + Pyruvate + 2-Oxobutanoate → CO2 + (S)-2-Aceto-2-hydroxybutanoate in the cytosol. 2-aceto-2-hydroxybutanoate synthase (EC 2.2.1.6), no gene assigned.
- 3-Carboxy-2-hydroxy-4-methylpentanoate ⇌ H2O + 2-Isopropylmaleate in the cytosol. 3-isopropylmalate dehydratase (EC 4.2.1.33), no gene assigned.
- (R)-2,3-Dihydroxy-3-methylbutanoate → H2O + 3-Methyl-2-oxobutanoate in the cytosol. dihydroxy-acid dehydratase (2,3-dihydroxy-3-methylbutanoate) (EC 4.2.1.9), no gene assigned.